KBase model GCF_000968535.2: Methane metabolism
Organism: Methylotuvimicrobium alcaliphilum 20Z
6 reactions and 10 genes.
The model file names no subsystems; reactions are grouped by the subsystem or pathway that their identifiers have in BiGG, VMH, KEGG or MetaCyc, so a group may be only a fragment of its pathway.

1. D-Fructose-1,6-bisphosphate 1-phosphohydrolase (rxn00549_c0), EC 3.1.3.11
   H2O + D-fructose-1,6-bisphosphate → Phosphate + D-fructose-6-phosphate  (cytosol)
   Genes: MEALZ_RS13905

2. D-arabino-hex-3-ulose-6-phosphate isomerase (rxn03644_c0), EC 5.3.1.27
   D-arabino-6-Phospho-hex-3-ulose ⇌ D-fructose-6-phosphate  (cytosol)
   Genes: MEALZ_RS19390

3. D-fructose-1,6-bisphosphate D-glyceraldehyde-3-phosphate-lyase (glycerone-phosphate-forming) (rxn00786_c0), EC 4.1.2.13
   D-fructose-1,6-bisphosphate ⇌ Glycerone-phosphate + Glyceraldehyde3-phosphate  (cytosol)
   Genes: (MEALZ_RS19370 and MEALZ_RS18590) or MEALZ_RS20480

4. 5,10-Methylenetetrahydromethanopterin:coenzyme-F420 oxidoreductase (rxn03079_c0), EC 1.12.98.2, 1.5.98.1, 1.5.99.9
   H+ + Coenzyme F420 + 5,10-Methylenetetrahydromethanopterin ⇌ Reduced coenzyme F420 + 5,10-Methenyltetrahydromethanopterin  (cytosol)
   Genes: MEALZ_RS06690 and MEALZ_RS15725 and MEALZ_RS06695

5. 5,10-Methenyltetrahydromethanopterin 10-hydrolase (decyclizing) (rxn02480_c0), EC 3.5.4.27
   H2O + 5,10-Methenyltetrahydromethanopterin ⇌ H+ + 5-Formyl-H4MPT  (cytosol)
   Genes: MEALZ_RS11860

6. Formylmethanofuran:5,6,7,8-tetrahydromethanopterin 5-formyltransferase (rxn02431_c0), EC 2.3.1.101
   Methanofuran + 5-Formyl-H4MPT → H+ + Formylmethanofuran + H4MPT  (cytosol)
   Genes: MEALZ_RS06185